One subsystem of KBase model GCF_000283655.1, a genome-scale metabolic model of Azospirillum lipoferum 4B: 11 reactions and 12 genes.
The model file names no subsystems; reactions are grouped by the subsystem or pathway that their identifiers have in BiGG, VMH, KEGG or MetaCyc, so a group may be only a fragment of its pathway.

reaction | equation | compartment | EC | gene rule | PMID
ATP:D-ribulose 5-phosphotransferase | ATP + D-Ribulose ⇌ ADP + H+ + D-Ribulose5-phosphate | cytosol | 2.7.1.16, 2.7.1.47 | AZOLI_RS21095 | -
D-xylose aldose-ketose-isomerase | Xylose ⇌ D-Lyxulose | cytosol | 5.3.1.5 | AZOLI_RS21365 | -
ATP:D-xylulose 5-phosphotransferase | ATP + D-Lyxulose ⇌ ADP + H+ + D-Xylulose5-phosphate | cytosol | 2.7.1.17 | AZOLI_RS21370 | -
UTP:alpha-D-glucose-1-phosphate uridylyltransferase | UTP + Glucose-1-phosphate ⇌ PPi + UDP-glucose | cytosol | 2.7.7.9 | AZOLI_RS24970 | -
D-Galacturonate aldose-ketose-isomerase | D-Galacturonate ⇌ D-Tagaturonate | cytosol | 5.3.1.12 | AZOLI_RS26465 | -
D-Altronate:NAD+ 3-oxidoreductase | NAD + D-Altronate ⇌ NADH + H+ + D-Tagaturonate | cytosol | 1.1.1.58 | AZOLI_RS22915 | -
2,5-dioxopentanoate:NADP+ 5-oxidoreductase | H2O + NADP + 2,5-Dioxopentanoate → NADPH + 2-Oxoglutarate + 2 H+ | cytosol | 1.2.1.26, 1.2.1.3 | AZOLI_RS28825 | -
D-Xylonolactone lactonohydrolase | H2O + D-Xylonolactone → H+ + D-Xylonate | cytosol | 3.1.1.68 | AZOLI_RS28835 | -
D-Mannonate:NAD+ 5-oxidoreductase | NAD + D-Mannonate ⇌ NADH + H+ + D-Fructuronate | cytosol | 1.1.1.57 | AZOLI_RS27565 and AZOLI_RS19460 | -
D-glucuronate aldose-ketose-isomerase | Glucuronate ⇌ D-Fructuronate | cytosol | 5.3.1.12 | AZOLI_RS26465 | -
D-mannonate hydro-lyase | D-Mannonate → H2O + 2-keto-3-deoxygluconate | cytosol | 4.2.1.8 | AZOLI_RS19455 and AZOLI_RS27590 | -

Subsystem: Pentose and glucuronate interconversions